Lactobacillus plantarum strain Nizo2535 (Tjmoutinho/Lactobacillus): Aminobenzoate degradation
Organism: Lactiplantibacillus plantarum
3 reactions and 2 genes.
The model file names no subsystems; reactions are grouped by the subsystem or pathway that their identifiers have in BiGG, VMH, KEGG or MetaCyc, so a group may be only a fragment of its pathway.

- H2O + Benzamide -> NH3 + Benzoate in the cytosol. Acylamide aminohydrolase (EC 3.5.1.4), encoded by 1590_._207_._peg_._91.
- H2O + DNTP <-> H+ + PNP + DETP in the cytosol. rxn03721 (EC 3.1.8.1), encoded by 1590_._207_._peg_._3258.
- H2O + Paraoxon <-> H+ + PNP + Diethylphosphoric acid in the cytosol. rxn03837 (EC 3.1.8.1), encoded by 1590_._207_._peg_._3258.